# Carbon metabolism - Sphingopyxis sp. USTB-05
KEGG pathway spus01200
Organism: Sphingopyxis sp. USTB-05 (Prokaryotes > Bacteria > Alphaproteobacteria > Sphingopyxis)
Derived from the reference map by orthology, which does not show that the pathway is active here.
Only part of this genome's gene assignments is listed here.
Class: Pathway map

## Glycolysis, core module involving three-carbon compounds (module M00002, complete in this genome)
(1) Glycerone phosphate <=> D-Glyceraldehyde 3-phosphate. D-Glyceraldehyde 3-phosphate <=> Glycerone phosphate (R01015, EC 5.3.1.1). Catalysed by triosephosphate isomerase (TIM): tpiA (KEC45_08400).
(2) D-Glyceraldehyde 3-phosphate <=> 3-Phospho-D-glyceroyl phosphate. D-Glyceraldehyde 3-phosphate + Orthophosphate + NAD+ <=> 3-Phospho-D-glyceroyl phosphate + NADH + H+ (R01061, EC 1.2.1.12). Catalysed by glyceraldehyde 3-phosphate dehydrogenase (phosphorylating): gap (KEC45_09215).
(3) 3-Phospho-D-glyceroyl phosphate <=> 3-Phospho-D-glycerate. ATP + 3-Phospho-D-glycerate <=> ADP + 3-Phospho-D-glyceroyl phosphate (R01512, EC 2.7.2.3). Catalysed by phosphoglycerate kinase: KEC45_09210.
(4) 3-Phospho-D-glycerate <=> 2-Phospho-D-glycerate. 2-Phospho-D-glycerate <=> 3-Phospho-D-glycerate (R01518, EC 5.4.2.11). Catalysed by 2,3-bisphosphoglycerate-dependent phosphoglycerate mutase: gpmA (KEC45_19180).
(5) 2-Phospho-D-glycerate <=> Phosphoenolpyruvate. 2-Phospho-D-glycerate <=> Phosphoenolpyruvate + H2O (R00658, EC 4.2.1.11). Catalysed by enolase 1/2/3: eno (KEC45_04975), eno (KEC45_06155).
(6) Phosphoenolpyruvate => Pyruvate. ATP + Pyruvate <=> ADP + Phosphoenolpyruvate (R00200, EC 2.7.1.40). Catalysed by pyruvate kinase: pyk (KEC45_02780).

## Citrate cycle, second carbon oxidation, 2-oxoglutarate => oxaloacetate (module M00011, complete in this genome)
(1) 2-Oxoglutarate + Enzyme N6-(lipoyl)lysine => [Dihydrolipoyllysine-residue succinyltransferase] S-succinyldihydrolipoyllysine. 2-Oxoglutarate + Thiamin diphosphate <=> 3-Carboxy-1-hydroxypropyl-ThPP + CO2 (R00621, EC 1.2.4.2). Catalysed by 2-oxoglutarate dehydrogenase E1 component: KEC45_01060. Then: 3-Carboxy-1-hydroxypropyl-ThPP + Enzyme N6-(lipoyl)lysine <=> [Dihydrolipoyllysine-residue succinyltransferase] S-succinyldihydrolipoyllysine + Thiamin diphosphate (R03316, EC 1.2.4.2). Catalysed by 2-oxoglutarate dehydrogenase E1 component: KEC45_01060. Alternatively: 2-Oxoglutarate + Enzyme N6-(lipoyl)lysine <=> [Dihydrolipoyllysine-residue succinyltransferase] S-succinyldihydrolipoyllysine + CO2 (R01700, EC 1.2.4.2). Catalysed by 2-oxoglutarate dehydrogenase E1 component: KEC45_01060.
(2) [Dihydrolipoyllysine-residue succinyltransferase] S-succinyldihydrolipoyllysine => Succinyl-CoA + Enzyme N6-(dihydrolipoyl)lysine. Succinyl-CoA + Enzyme N6-(dihydrolipoyl)lysine <=> CoA + [Dihydrolipoyllysine-residue succinyltransferase] S-succinyldihydrolipoyllysine (R02570, EC 2.3.1.61). Catalysed by 2-oxoglutarate dehydrogenase E2 component (dihydrolipoamide succinyltransferase): odhB (KEC45_01065).
(3) Enzyme N6-(dihydrolipoyl)lysine => Enzyme N6-(lipoyl)lysine. Enzyme N6-(dihydrolipoyl)lysine + NAD+ <=> Enzyme N6-(lipoyl)lysine + NADH + H+ (R07618, EC 1.8.1.4). Catalysed by dihydrolipoyl dehydrogenase: lpdA (KEC45_01075), lpdA (KEC45_08615).
Alternative to steps 1-2: 2-Oxoglutarate <=> Succinyl-CoA. 2 Reduced ferredoxin + Succinyl-CoA + CO2 + 2 H+ <=> 2 Oxidized ferredoxin + 2-Oxoglutarate + CoA (R01197, EC 1.2.7.11, 1.2.7.3). Catalysed by 2-oxoglutarate/2-oxoacid ferredoxin oxidoreductase subunit alpha: KEC45_07515; 2-oxoglutarate/2-oxoacid ferredoxin oxidoreductase subunit beta: KEC45_07520.
(4) Succinyl-CoA <=> Succinate. ATP + Succinate + CoA <=> ADP + Orthophosphate + Succinyl-CoA (R00405, EC 6.2.1.5). Catalysed by succinyl-CoA synthetase alpha subunit: sucD (KEC45_01055); succinyl-CoA synthetase beta subunit: sucC (KEC45_16070).
(5) Succinate <=> Fumarate. Quinone + Succinate <=> Hydroquinone + Fumarate (R02164, EC 1.3.5.1). Catalysed by succinate dehydrogenase flavoprotein subunit: sdhA (KEC45_15730); succinate dehydrogenase cytochrome b subunit: sdhC (KEC45_15740); succinate dehydrogenase membrane anchor subunit: sdhD (KEC45_15735).
(6) Fumarate <=> (S)-Malate. (S)-Malate <=> Fumarate + H2O (R01082, EC 4.2.1.2). Catalysed by fumarate hydratase, class I: KEC45_16140; fumarate hydratase, class II: fumC (KEC45_16830).
(7) (S)-Malate <=> Oxaloacetate. (S)-Malate + NAD+ <=> Oxaloacetate + NADH + H+ (R00342, EC 1.1.1.37). Catalysed by malate dehydrogenase: mdh (KEC45_01050).

## Glyoxylate cycle (module M00012, complete in this genome)
(1) Acetyl-CoA + Oxaloacetate <=> Citrate. Citrate + CoA <=> Acetyl-CoA + H2O + Oxaloacetate (R00351, EC 2.3.3.1). Catalysed by citrate synthase: KEC45_08290.
(2) Citrate => cis-Aconitate. Citrate <=> cis-Aconitate + H2O (R01325, EC 4.2.1.3). Catalysed by aconitate hydratase A / 2-methylisocitrate dehydratase: acnA (KEC45_16615).
(3) cis-Aconitate => Isocitrate. Isocitrate <=> cis-Aconitate + H2O (R01900, EC 4.2.1.3). Catalysed by aconitate hydratase A / 2-methylisocitrate dehydratase: acnA.
(4) Isocitrate => Glyoxylate. Isocitrate <=> Succinate + Glyoxylate (R00479, EC 4.1.3.1). Catalysed by isocitrate/methylisocitrate lyase: KEC45_09970.
(5) Acetyl-CoA + Glyoxylate => (S)-Malate. (S)-Malate + CoA <=> Acetyl-CoA + H2O + Glyoxylate (R00472, EC 2.3.3.9). Catalysed by malate synthase: KEC45_13075. Alternatively: L-Malyl-CoA <=> Acetyl-CoA + Glyoxylate (R00473). Then: L-Malyl-CoA + H2O <=> (S)-Malate + CoA (R10612, EC 3.1.2.30). Catalysed by (3S)-malyl-CoA thioesterase: KEC45_14740.
(6) (S)-Malate <=> Oxaloacetate. Reaction R00342 (mdh), as in step 7 of module M00011.

## Pentose phosphate pathway, non-oxidative phase, fructose-6P => ribose-5P (module M00007, complete in this genome)
(1) D-Fructose 6-phosphate + D-Glyceraldehyde 3-phosphate <=> D-Erythrose 4-phosphate + D-Xylulose 5-phosphate (R01067, EC 2.2.1.1). Catalysed by transketolase: tkt (KEC45_09220).
(2) D-Erythrose 4-phosphate + D-Fructose 6-phosphate <=> Sedoheptulose 7-phosphate + D-Glyceraldehyde 3-phosphate. Sedoheptulose 7-phosphate + D-Glyceraldehyde 3-phosphate <=> D-Erythrose 4-phosphate + D-Fructose 6-phosphate (R08575, EC 2.2.1.2). Catalysed by transaldolase: fsa (KEC45_14275).
(3) Sedoheptulose 7-phosphate + D-Glyceraldehyde 3-phosphate <=> D-Ribose 5-phosphate + D-Xylulose 5-phosphate (R01641, EC 2.2.1.1). Catalysed by transketolase: tkt.
(4) D-Xylulose 5-phosphate <=> D-Ribulose 5-phosphate. D-Ribulose 5-phosphate <=> D-Xylulose 5-phosphate (R01529, EC 5.1.3.1). Catalysed by ribulose-phosphate 3-epimerase: rpe (KEC45_16940).
(5) D-Ribulose 5-phosphate <=> D-Ribose 5-phosphate. D-Ribose 5-phosphate <=> D-Ribulose 5-phosphate (R01056, EC 5.3.1.6). Catalysed by ribose 5-phosphate isomerase B: rpiB (KEC45_06025).

## Glycine cleavage system (module M00621, complete in this genome)
(1) Glycine + Lipoylprotein <=> [Protein]-S8-aminomethyldihydrolipoyllysine + CO2 (R03425, EC 1.4.4.2). Catalysed by glycine cleavage system P protein (glycine dehydrogenase) subunit 1: gcvPA (KEC45_12720); glycine cleavage system P protein (glycine dehydrogenase) subunit 2: gcvPB (KEC45_12715).
(2) [Protein]-S8-aminomethyldihydrolipoyllysine + Tetrahydrofolate <=> Dihydrolipoylprotein + 5,10-Methylenetetrahydrofolate + Ammonia (R04125, EC 2.1.2.10). Catalysed by glycine cleavage system T protein (aminomethyltransferase): gcvT (KEC45_12735).
(3) Dihydrolipoylprotein => Lipoylprotein. Dihydrolipoylprotein + NAD+ <=> Lipoylprotein + NADH + H+ (R03815, EC 1.8.1.4). Catalysed by dihydrolipoyl dehydrogenase: lpdA.
(4) From the substrate of step 2: Glycine + Tetrahydrofolate => Ammonia + 5,10-Methylenetetrahydrofolate. Glycine + Tetrahydrofolate + NAD+ <=> 5,10-Methylenetetrahydrofolate + Ammonia + CO2 + NADH + H+ (R01221, EC 1.4.1.27). Catalysed by glycine cleavage system P protein (glycine dehydrogenase) subunit 1: gcvPA; glycine cleavage system P protein (glycine dehydrogenase) subunit 2: gcvPB; dihydrolipoyl dehydrogenase: lpdA; glycine cleavage system T protein (aminomethyltransferase): gcvT; glycine cleavage system H protein: gcvH (KEC45_12730).

## Serine biosynthesis, glycerate-3P => serine (module M00020, complete in this genome)
(1) 3-Phospho-D-glycerate => 3-Phosphonooxypyruvate. 3-Phospho-D-glycerate + NAD+ <=> 3-Phosphonooxypyruvate + NADH + H+ (R01513, EC 1.1.1.95). Catalysed by D-3-phosphoglycerate dehydrogenase / 2-oxoglutarate reductase: serA (KEC45_03250).
(2) 3-Phosphonooxypyruvate => O-Phospho-L-serine. O-Phospho-L-serine + 2-Oxoglutarate <=> 3-Phosphonooxypyruvate + L-Glutamate (R04173, EC 2.6.1.52). Catalysed by phosphoserine aminotransferase: KEC45_03255.
(3) O-Phospho-L-serine => L-Serine. O-Phospho-L-serine + H2O <=> L-Serine + Orthophosphate (R00582, EC 3.1.3.3). Catalysed by phosphoserine phosphatase: serB (KEC45_11980).

## Citrate cycle, first carbon oxidation, oxaloacetate => 2-oxoglutarate (module M00010, complete in this genome)
(1) Oxaloacetate + Acetyl-CoA <=> Citrate. Reaction R00351 (KEC45_08290), as in step 1 of module M00012.
(2) Citrate => Isocitrate. Reaction R01325 (acnA), as in step 2 of module M00012. Then: Reaction R01900 (acnA), as in step 3 of module M00012. Alternatively: Citrate <=> Isocitrate (R01324, EC 4.2.1.3). Catalysed by aconitate hydratase A / 2-methylisocitrate dehydratase: acnA.
(3) Isocitrate => 2-Oxoglutarate. Isocitrate + NADP+ <=> Oxalosuccinate + NADPH + H+ (R01899, EC 1.1.1.42). Catalysed by isocitrate dehydrogenase: KEC45_13225. Then: Oxalosuccinate <=> 2-Oxoglutarate + CO2 (R00268, EC 1.1.1.42). Catalysed by isocitrate dehydrogenase: KEC45_13225. Alternatively: Isocitrate + NADP+ <=> 2-Oxoglutarate + CO2 + NADPH + H+ (R00267, EC 1.1.1.42). Catalysed by isocitrate dehydrogenase: KEC45_13225.

## Cysteine biosynthesis, serine => cysteine (module M00021, complete in this genome)
(1) L-Serine => O-Acetyl-L-serine. L-Serine + Acetyl-CoA <=> O-Acetyl-L-serine + CoA (R00586, EC 2.3.1.30). Catalysed by serine O-acetyltransferase: cysE (KEC45_06185).
(2) O-Acetyl-L-serine + Hydrogen sulfide => L-Cysteine. O-Acetyl-L-serine + Hydrogen sulfide <=> L-Cysteine + Acetate (R00897, EC 2.5.1.47). Catalysed by cysteine synthase: cysK (KEC45_07665), KEC45_12845.

## CAM (Crassulacean acid metabolism), light (module M00169, complete in this genome)
(1) (S)-Malate <=> Pyruvate + CO2. (S)-Malate + NADP+ <=> Pyruvate + CO2 + NADPH + H+ (R00216, EC 1.1.1.40). Catalysed by malate dehydrogenase (oxaloacetate-decarboxylating)(NADP+): KEC45_18990.
(2) Pyruvate => Phosphoenolpyruvate. ATP + Pyruvate + Orthophosphate <=> AMP + Phosphoenolpyruvate + Diphosphate (R00206, EC 2.7.9.1). Catalysed by pyruvate, orthophosphate dikinase: ppdK (KEC45_06755).

## Reductive pentose phosphate cycle (Calvin cycle) (module M00165, partly present)
(1) CO2 + D-Ribulose 1,5-bisphosphate => 3-Phospho-D-glycerate. Reaction R00024.
(2) 3-Phospho-D-glycerate <=> 3-Phospho-D-glyceroyl phosphate. Reaction R01512 (KEC45_09210), as in step 3 of module M00002.
(3) 3-Phospho-D-glyceroyl phosphate <=> D-Glyceraldehyde 3-phosphate. Reaction R01061 (gap), as in step 2 of module M00002.
(4) D-Glyceraldehyde 3-phosphate <=> Glycerone phosphate. Reaction R01015 (tpiA), as in step 1 of module M00002.
(5) D-Glyceraldehyde 3-phosphate + Glycerone phosphate <=> D-Fructose 1,6-bisphosphate. D-Fructose 1,6-bisphosphate <=> Glycerone phosphate + D-Glyceraldehyde 3-phosphate (R01068, EC 4.1.2.13). Catalysed by fructose-bisphosphate aldolase, class I: KEC45_09205.
(6) D-Fructose 1,6-bisphosphate => D-Fructose 6-phosphate. D-Fructose 1,6-bisphosphate + H2O <=> D-Fructose 6-phosphate + Orthophosphate (R00762, EC 3.1.3.11). Catalysed by fructose-1,6-bisphosphatase II / sedoheptulose-1,7-bisphosphatase: glpX (KEC45_17655).
(7) D-Fructose 6-phosphate + D-Glyceraldehyde 3-phosphate <=> D-Erythrose 4-phosphate + D-Xylulose 5-phosphate. Reaction R01067 (tkt), as in step 1 of module M00007.
(8) D-Erythrose 4-phosphate + Glycerone phosphate => Sedoheptulose 1,7-bisphosphate. Sedoheptulose 1,7-bisphosphate <=> Glycerone phosphate + D-Erythrose 4-phosphate (R01829, EC 4.1.2.13). Catalysed by fructose-bisphosphate aldolase, class I: KEC45_09205.
(9) From the product of step 7: D-Erythrose 4-phosphate + D-Fructose 6-phosphate <=> Sedoheptulose 7-phosphate + D-Glyceraldehyde 3-phosphate. Reaction R08575 (fsa), as in step 2 of module M00007.
(10) From the product of step 8: Sedoheptulose 1,7-bisphosphate => Sedoheptulose 7-phosphate. Sedoheptulose 1,7-bisphosphate + H2O <=> Sedoheptulose 7-phosphate + Orthophosphate (R01845, EC 3.1.3.11, 3.1.3.37). Catalysed by fructose-1,6-bisphosphatase II / sedoheptulose-1,7-bisphosphatase: glpX.
(11) Sedoheptulose 7-phosphate + D-Glyceraldehyde 3-phosphate <=> D-Ribose 5-phosphate + D-Xylulose 5-phosphate. Reaction R01641 (tkt), as in step 3 of module M00007.
(12) D-Ribose 5-phosphate <=> D-Ribulose 5-phosphate. Reaction R01056 (rpiB), as in step 5 of module M00007.
(13) From the product of step 11: D-Xylulose 5-phosphate <=> D-Ribulose 5-phosphate. Reaction R01529 (rpe), as in step 4 of module M00007.
(14) D-Ribulose 5-phosphate => D-Ribulose 1,5-bisphosphate. Reaction R01523.

## Glycolysis (Embden-Meyerhof pathway), glucose => pyruvate (module M00001, partly present)
(1) alpha-D-Glucose => alpha-D-Glucose 6-phosphate. ATP + alpha-D-Glucose <=> ADP + alpha-D-Glucose 6-phosphate (R01786, EC 2.7.1.2). Catalysed by glucokinase: KEC45_08040.
(2) alpha-D-Glucose 6-phosphate <=> D-Fructose 6-phosphate (R13199, EC 5.3.1.9). Catalysed by glucose-6-phosphate isomerase: pgi (KEC45_08755).
(3) D-Fructose 6-phosphate => D-Fructose 1,6-bisphosphate. Reaction R00756 or R05805.
(4) D-Fructose 1,6-bisphosphate <=> Glycerone phosphate + D-Glyceraldehyde 3-phosphate. Reaction R01068 (KEC45_09205), as in step 5 of module M00165.
(5) Glycerone phosphate <=> D-Glyceraldehyde 3-phosphate. Reaction R01015 (tpiA), as in step 1 of module M00002.
(6) D-Glyceraldehyde 3-phosphate <=> 3-Phospho-D-glyceroyl phosphate. Reaction R01061 (gap), as in step 2 of module M00002.
(7) 3-Phospho-D-glyceroyl phosphate <=> 3-Phospho-D-glycerate. Reaction R01512 (KEC45_09210), as in step 3 of module M00002.
(8) 3-Phospho-D-glycerate <=> 2-Phospho-D-glycerate. Reaction R01518 (gpmA), as in step 4 of module M00002.
(9) 2-Phospho-D-glycerate <=> Phosphoenolpyruvate. Reaction R00658 (eno), as in step 5 of module M00002.
(10) Phosphoenolpyruvate => Pyruvate. Reaction R00200 (pyk), as in step 6 of module M00002.

## Reductive citrate cycle (Arnon-Buchanan cycle) (module M00173, partly present)
(1) Acetyl-CoA <=> Pyruvate. 2 Reduced ferredoxin + Acetyl-CoA + CO2 + 2 H+ <=> 2 Oxidized ferredoxin + Pyruvate + CoA (R01196, EC 1.2.7.11). Catalysed by 2-oxoglutarate/2-oxoacid ferredoxin oxidoreductase subunit alpha: KEC45_07515; 2-oxoglutarate/2-oxoacid ferredoxin oxidoreductase subunit beta: KEC45_07520.
(2) Pyruvate => Phosphoenolpyruvate. Reaction R00206 (ppdK), as in step 2 of module M00169.
(3) Phosphoenolpyruvate => Oxaloacetate. Orthophosphate + Oxaloacetate <=> H2O + Phosphoenolpyruvate + CO2 (R00345, EC 4.1.1.31). Catalysed by phosphoenolpyruvate carboxylase: ppc (KEC45_20020).
(4) Oxaloacetate <=> (S)-Malate. Reaction R00342 (mdh), as in step 7 of module M00011.
(5) (S)-Malate <=> Fumarate. Reaction R01082 (KEC45_16140, fumC), as in step 6 of module M00011.
(6) Fumarate <=> Succinate. Reaction R02164 (sdhA, sdhC, sdhD), as in step 5 of module M00011.
(7) Succinate <=> Succinyl-CoA. Reaction R00405 (sucD, sucC), as in step 4 of module M00011.
(8) Succinyl-CoA <=> 2-Oxoglutarate. Reaction R01197 (KEC45_07515, KEC45_07520), as in the alternative to steps 1-2 of module M00011.
(9) 2-Oxoglutarate <=> Isocitrate. Reaction R00267 (KEC45_13225), as in step 3 of module M00010.
(10) Isocitrate => cis-Aconitate. Reaction R01900 (acnA), as in step 3 of module M00012.
(11) cis-Aconitate => Citrate. Reaction R01325 (acnA), as in step 2 of module M00012.
(12) Citrate => (3S)-Citryl-CoA. Reaction R01322.
(13) (3S)-Citryl-CoA => Oxaloacetate + Acetyl-CoA. Reaction R00354.

## Pentose phosphate pathway (Pentose phosphate cycle) (module M00004, partly present)
(1) beta-D-Glucose 6-phosphate => D-Glucono-1,5-lactone 6-phosphate. beta-D-Glucose 6-phosphate + NADP+ <=> D-Glucono-1,5-lactone 6-phosphate + NADPH + H+ (R02736, EC 1.1.1.363, 1.1.1.49). Catalysed by glucose-6-phosphate 1-dehydrogenase: zwf (KEC45_15125). Alternatively: beta-D-Glucose 6-phosphate + NAD+ <=> D-Glucono-1,5-lactone 6-phosphate + NADH + H+ (R10907, EC 1.1.1.363). Catalysed by glucose-6-phosphate 1-dehydrogenase: zwf.
(2) D-Glucono-1,5-lactone 6-phosphate => 6-Phospho-D-gluconate. Reaction R02035.
(3) 6-Phospho-D-gluconate => D-Ribulose 5-phosphate. Reaction R01528 or R10221.
(4) D-Ribulose 5-phosphate <=> D-Xylulose 5-phosphate. Reaction R01529 (rpe), as in step 4 of module M00007.
(5) From the product of step 3: D-Ribulose 5-phosphate <=> D-Ribose 5-phosphate. Reaction R01056 (rpiB), as in step 5 of module M00007.
(6) D-Ribose 5-phosphate + D-Xylulose 5-phosphate <=> Sedoheptulose 7-phosphate + D-Glyceraldehyde 3-phosphate. Reaction R01641 (tkt), as in step 3 of module M00007.
(7) Sedoheptulose 7-phosphate + D-Glyceraldehyde 3-phosphate <=> D-Erythrose 4-phosphate + D-Fructose 6-phosphate. Reaction R08575 (fsa), as in step 2 of module M00007.
(8) D-Erythrose 4-phosphate + D-Xylulose 5-phosphate <=> D-Fructose 6-phosphate + D-Glyceraldehyde 3-phosphate. Reaction R01067 (tkt), as in step 1 of module M00007.
(9) D-Fructose 6-phosphate <=> alpha-D-Glucose 6-phosphate. Reaction R13199 (pgi), as in step 2 of module M00001.
(10) alpha-D-Glucose 6-phosphate <=> beta-D-Glucose 6-phosphate (R02739, EC 5.3.1.9). Catalysed by glucose-6-phosphate isomerase: pgi.

## Ethylmalonyl pathway (module M00373, partly present)
(1) Acetyl-CoA <=> Acetoacetyl-CoA. 2 Acetyl-CoA <=> CoA + Acetoacetyl-CoA (R00238, EC 2.3.1.16, 2.3.1.9). Catalysed by acetyl-CoA C-acetyltransferase: KEC45_00845, KEC45_01940, KEC45_06335, KEC45_08575, KEC45_10510, KEC45_12595, KEC45_12600, KEC45_14285, KEC45_16860.
(2) Acetoacetyl-CoA <=> (R)-3-Hydroxybutanoyl-CoA. (R)-3-Hydroxybutanoyl-CoA + NADP+ <=> Acetoacetyl-CoA + NADPH + H+ (R01977, EC 1.1.1.36). Catalysed by acetoacetyl-CoA reductase: phbB (KEC45_21660).
(3) (R)-3-Hydroxybutanoyl-CoA <=> Crotonoyl-CoA. Reaction R03027.
(4) Crotonoyl-CoA => (2S)-Ethylmalonyl-CoA. Reaction R09291.
(5) (2S)-Ethylmalonyl-CoA <=> (2R)-Ethylmalonyl-CoA (R09979, EC 5.1.99.1). Catalysed by methylmalonyl-CoA/ethylmalonyl-CoA epimerase: mce (KEC45_08715).
(6) (2R)-Ethylmalonyl-CoA => (2S)-Methylsuccinyl-CoA. Reaction R09292.
(7) (2S)-Methylsuccinyl-CoA => 2-Methylfumaryl-CoA. (2S)-Methylsuccinyl-CoA + Electron-transferring flavoprotein <=> 2-Methylfumaryl-CoA + Reduced electron-transferring flavoprotein (R09293, EC 1.3.8.12). Catalysed by (2S)-methylsuccinyl-CoA dehydrogenase: KEC45_19530.
(8) 2-Methylfumaryl-CoA <=> L-erythro-3-Methylmalyl-CoA. Reaction R05076.
(9) L-erythro-3-Methylmalyl-CoA <=> Propanoyl-CoA + Glyoxylate. Reaction R00934.
(10) Glyoxylate <=> L-Malyl-CoA. Reaction R00473.
(11) L-Malyl-CoA => (S)-Malate. Reaction R10612 (KEC45_14740), as in step 5 of module M00012.
(12) From the product of step 9: Propanoyl-CoA => (S)-Methylmalonyl-CoA. ATP + Propanoyl-CoA + HCO3- <=> ADP + Orthophosphate + (S)-Methylmalonyl-CoA (R01859, EC 6.4.1.3). Catalysed by propionyl-CoA carboxylase alpha subunit: KEC45_08690.
(13) (S)-Methylmalonyl-CoA => (R)-Methylmalonyl-CoA. (R)-Methylmalonyl-CoA <=> (S)-Methylmalonyl-CoA (R02765, EC 5.1.99.1). Catalysed by methylmalonyl-CoA/ethylmalonyl-CoA epimerase: mce.
(14) (R)-Methylmalonyl-CoA <=> Succinyl-CoA (R00833, EC 5.4.99.2). Catalysed by methylmalonyl-CoA mutase: scpA (KEC45_08710).

## Formaldehyde assimilation, serine pathway (module M00346, partly present)
(1) Glycine => L-Serine. 5,10-Methylenetetrahydrofolate + Glycine + H2O <=> Tetrahydrofolate + L-Serine (R00945, EC 2.1.2.1). Catalysed by glycine hydroxymethyltransferase: KEC45_06020.
(2) L-Serine => Hydroxypyruvate. Reaction R00588.
(3) Hydroxypyruvate => D-Glycerate. Reaction R01388.
(4) D-Glycerate => 2-Phospho-D-glycerate. D-Glycerate + ATP <=> 2-Phospho-D-glycerate + ADP (R08572, EC 2.7.1.165). Catalysed by glycerate 2-kinase: KEC45_00040.
(5) 2-Phospho-D-glycerate <=> Phosphoenolpyruvate. Reaction R00658 (eno), as in step 5 of module M00002.
(6) Phosphoenolpyruvate => Oxaloacetate. Reaction R00345 (ppc), as in step 3 of module M00173.
(7) Oxaloacetate <=> (S)-Malate. Reaction R00342 (mdh), as in step 7 of module M00011.
(8) (S)-Malate => L-Malyl-CoA. Reaction R01256.
(9) L-Malyl-CoA <=> Glyoxylate. Reaction R00473.
(10) Glyoxylate => Glycine. Reaction R00588.

## Entner-Doudoroff pathway, glucose-6P => glyceraldehyde-3P + pyruvate (module M00008, partly present)
(1) beta-D-Glucose 6-phosphate => D-Glucono-1,5-lactone 6-phosphate. Reaction R02736 (zwf), as in step 1 of module M00004.
(2) D-Glucono-1,5-lactone 6-phosphate => 6-Phospho-D-gluconate. Reaction R02035.
(3) 6-Phospho-D-gluconate => 2-Dehydro-3-deoxy-6-phospho-D-gluconate. 6-Phospho-D-gluconate <=> 2-Dehydro-3-deoxy-6-phospho-D-gluconate + H2O (R02036, EC 4.2.1.12). Catalysed by phosphogluconate dehydratase: edd (KEC45_15120).
(4) 2-Dehydro-3-deoxy-6-phospho-D-gluconate <=> D-Glyceraldehyde 3-phosphate + Pyruvate (R05605, EC 4.1.2.14). Catalysed by 2-dehydro-3-deoxyphosphogluconate aldolase / (4S)-4-hydroxy-2-oxoglutarate aldolase: eda (KEC45_15115).

## Further reactions
Acetyl-CoA => Malonyl-CoA. ATP + Acetyl-CoA + HCO3- <=> ADP + Orthophosphate + Malonyl-CoA (R00742, EC 6.4.1.2). Catalysed by acetyl-CoA carboxylase, biotin carboxylase subunit: accC (KEC45_05520); acetyl-CoA carboxylase carboxyl transferase subunit alpha: KEC45_14205; acetyl-CoA carboxylase carboxyl transferase subunit beta: accD (KEC45_07785); acetyl-CoA carboxylase biotin carboxyl carrier protein: accB (KEC45_05525).
(S)-3-Hydroxybutanoyl-CoA <=> Acetoacetyl-CoA. (S)-3-Hydroxybutanoyl-CoA + NAD+ <=> Acetoacetyl-CoA + NADH + H+ (R01975, EC 1.1.1.35). Catalysed by 3-hydroxyacyl-CoA dehydrogenase: KEC45_19950.
Acetate => Acetyl-CoA. ATP + Acetate + CoA <=> AMP + Diphosphate + Acetyl-CoA (R00235, EC 6.2.1.1). Catalysed by acetyl-CoA synthetase: acs (KEC45_14295).
10-Formyltetrahydrofolate => 5,10-Methenyltetrahydrofolate. 5,10-Methenyltetrahydrofolate + H2O <=> 10-Formyltetrahydrofolate + H+ (R01655, EC 3.5.4.9). Catalysed by methylenetetrahydrofolate dehydrogenase (NADP+) / methenyltetrahydrofolate cyclohydrolase: folD (KEC45_01345), folD (KEC45_20105).
5,10-Methenyltetrahydrofolate => 5,10-Methylenetetrahydrofolate. 5,10-Methylenetetrahydrofolate + NADP+ <=> 5,10-Methenyltetrahydrofolate + NADPH (R01220, EC 1.5.1.5). Catalysed by methylenetetrahydrofolate dehydrogenase (NADP+) / methenyltetrahydrofolate cyclohydrolase: folD.
5,10-Methylenetetrahydrofolate => 5-Methyltetrahydrofolate. 5-Methyltetrahydrofolate + NAD+ <=> 5,10-Methylenetetrahydrofolate + NADH + H+ (R07168, EC 1.5.1.54). Catalysed by methylenetetrahydrofolate reductase (NADH): metF (KEC45_01205).
3-Oxopropanoate => Acetyl-CoA. 3-Oxopropanoate + CoA + NAD+ <=> Acetyl-CoA + CO2 + NADH + H+ (R00705, EC 1.2.1.18, 1.2.1.27). Catalysed by malonate-semialdehyde dehydrogenase (acetylating) / methylmalonate-semialdehyde dehydrogenase: KEC45_19905.
3-Oxopropanoate => Acetyl-CoA. 3-Oxopropanoate + CoA + NADP+ <=> Acetyl-CoA + CO2 + NADPH + H+ (R00706, EC 1.2.1.18). Catalysed by malonate-semialdehyde dehydrogenase (acetylating) / methylmalonate-semialdehyde dehydrogenase: KEC45_19905.
Oxaloacetate => Phosphoenolpyruvate. ATP + Oxaloacetate <=> ADP + Phosphoenolpyruvate + CO2 (R00341, EC 4.1.1.49). Catalysed by phosphoenolpyruvate carboxykinase (ATP): KEC45_00480.
D-Ribose 5-phosphate <=> 5-Phospho-alpha-D-ribose 1-diphosphate. ATP + D-Ribose 5-phosphate <=> AMP + 5-Phospho-alpha-D-ribose 1-diphosphate (R01049, EC 2.7.6.1). Catalysed by ribose-phosphate pyrophosphokinase: KEC45_18430.
(Z)-But-2-ene-1,2,3-tricarboxylate <=> (2S,3R)-3-Hydroxybutane-1,2,3-tricarboxylate. (2S,3R)-3-Hydroxybutane-1,2,3-tricarboxylate <=> (Z)-But-2-ene-1,2,3-tricarboxylate + H2O (R04425, EC 4.2.1.99). Catalysed by aconitate hydratase A / 2-methylisocitrate dehydratase: acnA.
Pyruvate => Acetyl-CoA. Pyruvate + CoA + NAD+ <=> Acetyl-CoA + CO2 + NADH + H+ (R00209, EC 1.2.1.104). Catalysed by pyruvate dehydrogenase E1 component subunit alpha: pdhA (KEC45_06170); pyruvate dehydrogenase E1 component subunit beta: KEC45_06175; dihydrolipoyl dehydrogenase: lpdA; pyruvate dehydrogenase E2 component (dihydrolipoyllysine-residue acetyltransferase): KEC45_08620.
(S)-3-Hydroxybutanoyl-CoA <=> Acetoacetyl-CoA. (S)-3-Hydroxybutanoyl-CoA + NADP+ <=> Acetoacetyl-CoA + NADPH + H+ (R01976, EC 1.1.1.157). Catalysed by 3-hydroxybutyryl-CoA dehydrogenase: KEC45_20060.
2-Oxoglutarate => Succinyl-CoA. 2-Oxoglutarate + CoA + NAD+ <=> Succinyl-CoA + CO2 + NADH + H+ (R08549, EC 1.2.1.105). Catalysed by 2-oxoglutarate dehydrogenase E1 component: KEC45_01060; dihydrolipoyl dehydrogenase: lpdA; 2-oxoglutarate dehydrogenase E2 component (dihydrolipoamide succinyltransferase): odhB.
alpha-D-Glucose 6-phosphate <=> beta-D-Fructose 6-phosphate (R02740, EC 5.3.1.9). Catalysed by glucose-6-phosphate isomerase: pgi.
L-Serine => Ammonia + Pyruvate. L-Serine <=> Pyruvate + Ammonia (R00220, EC 4.3.1.17, 4.3.1.19). Catalysed by L-serine dehydratase: KEC45_14410; threonine dehydratase: KEC45_08850, KEC45_14815.
Formate => CO2. Formate + NAD+ <=> H+ + CO2 + NADH (R00519, EC 1.17.1.9). Catalysed by formate dehydrogenase major subunit: fdhF (KEC45_01845); formate dehydrogenase iron-sulfur subunit: KEC45_01830; formate dehydrogenase subunit delta: KEC45_01850; formate dehydrogenase subunit gamma: KEC45_01825.
Formaldehyde => Formate. S-Formylglutathione + H2O <=> Formate + Glutathione (R00527, EC 3.1.2.12). Catalysed by S-formylglutathione hydrolase: fghA (KEC45_01820), fghA (KEC45_14380).
Formaldehyde => Formate. S-(Hydroxymethyl)glutathione + NAD+ <=> S-Formylglutathione + NADH + H+ (R06983, EC 1.1.1.284). Catalysed by S-(hydroxymethyl)glutathione dehydrogenase / alcohol dehydrogenase: KEC45_01815, KEC45_14400, KEC45_19980.
D-Glucono-1,5-lactone => D-Gluconic acid. D-Glucono-1,5-lactone + H2O <=> D-Gluconic acid (R01519, EC 3.1.1.17). Catalysed by gluconolactonase: KEC45_05010, KEC45_15625.

## Modules complete in this genome
Serine biosynthesis, glycerate-3P => serine (M00020)
Cysteine biosynthesis, serine => cysteine (M00021)
Citrate cycle, first carbon oxidation, oxaloacetate => 2-oxoglutarate (M00010)
Citrate cycle, second carbon oxidation, 2-oxoglutarate => oxaloacetate (M00011)
Glyoxylate cycle (M00012)
Glycolysis, core module involving three-carbon compounds (M00002)
PRPP biosynthesis, ribose-5P => PRPP (M00005)
Pentose phosphate pathway, non-oxidative phase, fructose-6P => ribose-5P (M00007)
Glycine cleavage system (M00621)
CAM (Crassulacean acid metabolism), dark (M00168)
Pyruvate oxidation, pyruvate => acetyl-CoA (M00307)
CAM (Crassulacean acid metabolism), light (M00169)
